Path2Models BMID000000141822: Ubiquinone and other terpenoid-quinone biosynthesis
Organism: Delftia acidovorans (strain DSM 14801 / SPH-1)
19 reactions and 19 genes.
The model assigns no subsystems; reactions are grouped by the KEGG pathway of their KEGG reaction, so a group may be only a fragment of its pathway. Arrows are two-way because the pipeline did not curate directions.

reaction | equation | compartment | EC | gene rule | PMID
S-adenosyl-L-methionine:3-polyprenylcatechol 1-O-methyltransferase | H(+) + S-adenosyl-L-homocysteine + 2-Polyprenyl-6-methoxyphenol <-> S-adenosyl-L-methionine + 2-Polyprenyl-6-hydroxyphenol | intracellular | 2.1.1.222 | ubiG | -
2-polyprenylphenol,NADPH:oxygen oxidoreductase (6-hydroxylating) | H2O + NADP(+) + 2-Polyprenyl-6-hydroxyphenol <-> H(+) + dioxygen + 2-Polyprenylphenol + NADPH | intracellular | - | DACI_RS05725 or ubiB | -
R04987 | 3-(all-trans-octaprenyl)benzene-1,2-diol + H2O + NADP(+) <-> H(+) + 2-octaprenylphenol + dioxygen + NADPH | intracellular | 1.14.13.- | DACI_RS05725 or ubiB or MetaCyc_GHK3_5540_MONOMER | -
3-octaprenyl-4-hydroxybenzoate carboxy-lyase | H(+) + 4-hydroxy-3-octaprenylbenzoate <-> CO(2) + 2-octaprenylphenol | intracellular | 4.1.1.- | - | -
4-Hydroxyphenylpyruvate:oxygen oxidoreductase (hydroxylating,decarboxylating) | CO(2) + homogentisate <-> 3-(4-hydroxyphenyl)pyruvate + dioxygen | intracellular | 1.13.11.27 | hppD or MetaCyc_GHK3_4495_MONOMER or MetaCyc_GHK3_4862_MONOMER | -
L-tyrosine:2-oxoglutarate aminotransferase | 2-oxoglutarate + L-tyrosine zwitterion <-> 3-(4-hydroxyphenyl)pyruvate + L-glutamate | intracellular | 2.6.1.1, 2.6.1.5, 2.6.1.57, 2.6.1.9 | DACI_RS29165 or DACI_RS00760 or DACI_RS14065 or hisC or DACI_RS10865 or DACI_RS20080 or MetaCyc_GHK3_2197_MONOMER | -
R08775 | H2O + NADP(+) + 2-Polyprenyl-3-methyl-5-hydroxy-6-methoxy-1,4-benzoquinone <-> H(+) + dioxygen + NADPH + 2-Polyprenyl-3-methyl-6-methoxy-1,4-benzoquinone | intracellular | 1.14.13.- | coq7 | -
R08774 | S-adenosyl-L-homocysteine + 2-Polyprenyl-3-methyl-6-methoxy-1,4-benzoquinone <-> S-adenosyl-L-methionine + 2-Polyprenyl-6-methoxy-1,4-benzoquinone | intracellular | 2.1.1.201 | ubiE | -
S-adenosyl-L-methionine:3-(all-trans-octaprenyl)benzene-1,2-diol 2-O-methyltransferase | H(+) + 2-methoxy-6-(all-trans-octaprenyl)phenol + S-adenosyl-L-homocysteine <-> S-adenosyl-L-methionine + 3-(all-trans-octaprenyl)benzene-1,2-diol | intracellular | 2.1.1.222, 2.1.1.64 | ubiG or MetaCyc_GHK3_4078_MONOMER or MetaCyc_GHK3_4079_MONOMER | -
R08781 | S-adenosyl-L-homocysteine + Ubiquinone <-> S-adenosyl-L-methionine + 2-Polyprenyl-3-methyl-5-hydroxy-6-methoxy-1,4-benzoquinone | intracellular | 2.1.1.114, 2.1.1.64 | ubiG | -
R05614 | H(+) + S-adenosyl-L-homocysteine + Ubiquinone-8 <-> S-adenosyl-L-methionine + 5-hydroxy-6-methoxy-3-methyl-2-octaprenyl-1,4-benzoquinone | intracellular | 2.1.1.64 | ubiG | -
R06859 | H(+) + Phylloquinone + S-adenosyl-L-homocysteine <-> S-adenosyl-L-methionine + demethylphylloquinone | intracellular | 2.1.1.163 | ubiE | -
S-adenosyl-L-methione:demethylmenaquinone methyltransferase | H(+) + S-adenosyl-L-homocysteine + Menaquinone <-> S-adenosyl-L-methionine + 2-Demethylmenaquinone | intracellular | 2.1.1.163 | ubiE | -
methyltransferase | H(+) + S-adenosyl-L-homocysteine + 2-Octaprenyl-3-methyl-6-methoxy-1,4-benzoquinone <-> S-adenosyl-L-methionine + 6-methoxy-2-octaprenyl-1,4-benzoquinone | intracellular | 2.1.1.163, 2.1.1.201 | ubiE | -
R04984 | H(+) + H2O + NADP(+) + 2-Hexaprenyl-3-methyl-5-hydroxy-6-methoxy-1,4-benzoquinone <-> H(+) + dioxygen + NADPH + 2-Hexaprenyl-3-methyl-6-methoxy-1,4-benzoquinone | intracellular | 1.14.13.- | coq7 | -
Polyisopentenylpyrolinate:4-hydroxybenzoate nonaprenyltransferase | H(+) + diphosphate(3-) + 4-Hydroxy-3-polyprenylbenzoate <-> 4-hydroxybenzoate + all-trans-Polyprenyl diphosphate | intracellular | 2.5.1.-, 2.5.1.39 | ubiA | -
all-trans-octaprenyl-diphosphate:4-hydroxybenzoate 3-octaprenyltransferase | 4-hydroxybenzoate + all-trans-Octaprenyl diphosphate <-> diphosphate(3-) + 4-hydroxy-3-octaprenylbenzoate | intracellular | 2.5.1.-, 2.5.1.39 | ubiA | -
solanesyl-diphosphate:4-hydroxybenzoate nonaprenyltransferase | H(+) + diphosphate(3-) + nonaprenyl-4-hydroxybenzoate <-> 4-hydroxybenzoate + Solanesyl diphosphate | intracellular | 2.5.1.39 | - | -
R05616 | all-trans-Hexaprenyl diphosphate + 4-hydroxybenzoate <-> diphosphate(3-) + 3-hexaprenyl-4-hydroxybenzoate | intracellular | 2.5.1.-, 2.5.1.39 | - | -